AGORA2 Bacillus mycoides AH603: Nucleotide salvage pathway
Organism: Bacillus mycoides AH603
4 reactions and 7 genes.

1. Adenine Phosphoribosyltransferase, EC 2.4.2.7, 2.4.2.8
   Adenine + 5-Phospho-alpha-D-ribose 1-diphosphate => AMP + Diphosphate  (cytosol)
   Genes: BCERE0026_RS20415 or WP_002015305.1

2. Guanine Phosphoribosyltransferase, EC 2.4.2.22, 2.4.2.7, 2.4.2.8
   Guanine + 5-Phospho-alpha-D-ribose 1-diphosphate => GMP + Diphosphate  (cytosol)
   Genes: BCERE0026_RS22615 or BCERE0026_RS00280

3. Hypoxanthine Phosphoribosyltransferase (Hypoxanthine), EC 2.4.2.8
   Hypoxanthine + 5-Phospho-alpha-D-ribose 1-diphosphate => IMP + Diphosphate  (cytosol)
   Genes: BCERE0026_RS22615 or BCERE0026_RS00280

4. uracil phosphoribosyltransferase, EC 2.4.2.9
   5-Phospho-alpha-D-ribose 1-diphosphate + uracil => Diphosphate + UMP  (cytosol)
   Genes: BCERE0026_RS18190 and (BCERE0026_RS25170 or WP_000517533.1 or BCERE0026_RS18190)